AGORA2 Escherichia coli 2845650: Nitrogen metabolism
Organism: Escherichia coli 2845650
7 reactions and 6 genes.

reaction | equation | compartment | EC | gene rule | PMID
CBMTHL: carbamate hydro-lyase | Cyanate + H2O => Carbamate | cytosol | 4.2.1.104 | WP_000616247.1 or EC2845650_RS02805 | -
CBMTHL2: carbamate hydro-lyase | Carbamate + 2 H+ <=> CO2 + Ammonium | cytosol | 4.2.1.104 | WP_000616247.1 or EC2845650_RS02805 | -
CYNTCNL: Cyanate C-N-lyase | Cyanate + H+ + Bicarbonate <=> Carbamate + CO2 | cytosol | - | WP_000616247.1 or EC2845650_RS02805 | -
HAMNOR: NADH:hydroxylamine oxidoreductase | H2O + NAD+ + Ammonium <=> 2 H+ + Hydroxylamine + NADH | cytosol | - | WP_000458817.1 or EC2845650_RS05895 | -
NODOx: nitric oxide dioxygenase | NADH + 2 Nitric oxide + 2 O2 => H+ + NAD+ + 2 Nitrate | cytosol | 1.14.12.17 | 1116125.3.3098_88.peg | -
NODOy: nitric oxide dioxygenase | NADPH + 2 Nitric oxide + 2 O2 => H+ + NADP+ + 2 Nitrate | cytosol | 1.14.12.17 | 1116125.3.3098_88.peg | -
UGLYCH: Ureidoglycolate hydrolase | H2O + 2 H+ + (-)-Ureidoglycolate => CO2 + glyoxylate + 2 Ammonium | cytosol | 3.5.3.19 | EC2845650_RS03730 | -

Genes: WP_000616247.1, EC2845650_RS02805, WP_000458817.1, EC2845650_RS05895, 1116125.3.3098_88.peg, EC2845650_RS03730